Tryptophan metabolism in an organism or community that the file does not name
Subsystem of FNEB6-bin-4 (celawson87/reverseEcology), a genome-scale metabolic model of an organism or community that the file does not name. It holds 7 reactions and 6 genes.
The model file names no subsystems; reactions are grouped by the subsystem or pathway that their identifiers have in BiGG, VMH, KEGG or MetaCyc, so a group may be only a fragment of its pathway.

- 4 O2 + 2 3-Hydroxyanthranilate <-> 2 H2O2 + 2 H+ + 2 O2- + Cinnavalininate in the cytosol. Hydorogen-peroxide:hydrogen-peroxide oxidoreductase (EC 1.11.1.21, 1.11.1.6), encoded by FNEB6-bin-4_CDS_5211 or FNEB6-bin-4_CDS_4853.
- L-Tryptophan + H+ -> CO2 + Tryptamine in the cytosol. L-Tryptophan decarboxy-lyase (EC 4.1.1.105, 4.1.1.28), encoded by FNEB6-bin-4_CDS_3862.
- H2O + NADP + 5-(2'-Formylethyl)-4,6-dihydroxypicolinate <-> NADPH + 2 H+ + 5-(2'-Carboxyethyl)-4,6-dihydroxypicolinate in the cytosol. rxn03366 (EC 1.2.1.-), encoded by FNEB6-bin-4_CDS_4972.
- H2O + NAD + 5-(2'-Formylethyl)-4,6-dihydroxypicolinate <-> NADH + 2 H+ + 5-(2'-Carboxyethyl)-4,6-dihydroxypicolinate in the cytosol. rxn03365 (EC 1.2.1.-), encoded by FNEB6-bin-4_CDS_4972.
- H2O + N-Formylkynurenine <-> Formate + H+ + L-Kynurenine in the cytosol. N-Formyl-L-kynurenine amidohydrolase (EC 3.5.1.9), encoded by FNEB6-bin-4_CDS_4330.
- H+ + Indolepyruvate -> CO2 + Indoleacetaldehyde in the cytosol. 3 indol 3 ylpyruvate carboxy lyase 2 indol 3 ylacetaldehyde forming (EC 4.1.1.43, 4.1.1.74), encoded by FNEB6-bin-4_CDS_3862.
- H2O + Indole-3-acetamide -> NH3 + Indoleacetate in the cytosol. Indole-3-acetamide amidohydrolase (EC 3.5.1.4), encoded by FNEB6-bin-4_CDS_4458.

Genes: FNEB6-bin-4_CDS_5211, FNEB6-bin-4_CDS_4853, FNEB6-bin-4_CDS_3862, FNEB6-bin-4_CDS_4972, FNEB6-bin-4_CDS_4330, FNEB6-bin-4_CDS_4458